A KEGG organism pathway
Organism: Gordonia sp. JH63 (Prokaryotes > Bacteria > Actinomycetota > Gordonia)
Derived from the reference map by orthology, which does not show that the pathway is active here.

Reaction sequence 1
1) Pyruvate + Thiamin diphosphate => 2-(alpha-Hydroxyethyl)thiamine diphosphate. Pyruvate + Thiamin diphosphate <=> 2-(alpha-Hydroxyethyl)thiamine diphosphate + CO2 (R00014, EC 1.2.4.1). Catalysed by pyruvate dehydrogenase E1 component: aceE (GR168_15025).
2) 2-(alpha-Hydroxyethyl)thiamine diphosphate + Enzyme N6-(lipoyl)lysine <=> [Dihydrolipoyllysine-residue acetyltransferase] S-acetyldihydrolipoyllysine + Thiamin diphosphate (R03270, EC 1.2.4.1). Catalysed by pyruvate dehydrogenase E1 component: aceE.
3) [Dihydrolipoyllysine-residue acetyltransferase] S-acetyldihydrolipoyllysine => Acetyl-CoA + Enzyme N6-(dihydrolipoyl)lysine. Acetyl-CoA + Enzyme N6-(dihydrolipoyl)lysine <=> CoA + [Dihydrolipoyllysine-residue acetyltransferase] S-acetyldihydrolipoyllysine (R02569, EC 2.3.1.12). Catalysed by pyruvate dehydrogenase E2 component (dihydrolipoyllysine-residue acetyltransferase): sucB (GR168_14770).
  Alternative to steps 1-3: Pyruvate => Acetyl-CoA. Pyruvate + CoA + NAD+ <=> Acetyl-CoA + CO2 + NADH + H+ (R00209, EC 1.2.1.104). Catalysed by pyruvate dehydrogenase E1 component: aceE; dihydrolipoyl dehydrogenase: lpdA (GR168_03505), lpdA (GR168_21965); pyruvate dehydrogenase E2 component (dihydrolipoyllysine-residue acetyltransferase): sucB.
4) Enzyme N6-(dihydrolipoyl)lysine <=> Enzyme N6-(lipoyl)lysine. Enzyme N6-(dihydrolipoyl)lysine + NAD+ <=> Enzyme N6-(lipoyl)lysine + NADH + H+ (R07618, EC 1.8.1.4). Catalysed by dihydrolipoyl dehydrogenase: lpdA.

Reaction sequence 2
1) Octanoyl-[acp] => [Lipoyl-carrier protein E2]-N6-octanoyl-L-lysine. Octanoyl-[acp] + Lipoyl-carrier protein E2 <=> [Lipoyl-carrier protein E2]-N6-octanoyl-L-lysine + Acyl-carrier protein (R12427, EC 2.3.1.181). Catalysed by lipoyl(octanoyl) transferase: lipB (GR168_14780).
2) [Lipoyl-carrier protein E2]-N6-octanoyl-L-lysine => Enzyme N6-(dihydrolipoyl)lysine. [Lipoyl-carrier protein E2]-N6-octanoyl-L-lysine + [Fe-S] cluster scaffold protein carrying a [4Fe-4S]2+ cluster + 2 S-Adenosyl-L-methionine + 2 Reduced [2Fe-2S] ferredoxin + 8 H+ <=> Enzyme N6-(dihydrolipoyl)lysine + [Fe-S] cluster scaffold protein + 2 Hydrogen sulfide + 4 Fe2+ + 2 L-Methionine + 2 5'-Deoxyadenosine + 2 Oxidized [2Fe-2S] ferredoxin (R12423, EC 2.8.1.8). Catalysed by lipoyl synthase: lipA (GR168_14785).
3) From the substrate of step 1: Octanoyl-[acp] => [Glycine cleavage system H]-N6-octanoyl-L-lysine. Octanoyl-[acp] + Glycine cleavage system H <=> [Glycine cleavage system H]-N6-octanoyl-L-lysine + Acyl-carrier protein (R12428, EC 2.3.1.181). Catalysed by lipoyl(octanoyl) transferase: lipB.
4) [Glycine cleavage system H]-N6-octanoyl-L-lysine => Dihydrolipoylprotein. [Glycine cleavage system H]-N6-octanoyl-L-lysine + [Fe-S] cluster scaffold protein carrying a [4Fe-4S]2+ cluster + 2 S-Adenosyl-L-methionine + 2 Reduced [2Fe-2S] ferredoxin + 8 H+ <=> Dihydrolipoylprotein + [Fe-S] cluster scaffold protein + 2 Hydrogen sulfide + 4 Fe2+ + 2 L-Methionine + 2 5'-Deoxyadenosine + 2 Oxidized [2Fe-2S] ferredoxin (R12424, EC 2.8.1.8). Catalysed by lipoyl synthase: lipA.

Reaction sequence 3
1) Glycine + Lipoylprotein <=> [Protein]-S8-aminomethyldihydrolipoyllysine + CO2 (R03425, EC 1.4.4.2). Catalysed by glycine cleavage system P protein (glycine dehydrogenase): gcvP (GR168_13275).
2) [Protein]-S8-aminomethyldihydrolipoyllysine + Tetrahydrofolate <=> Dihydrolipoylprotein + 5,10-Methylenetetrahydrofolate + Ammonia (R04125, EC 2.1.2.10). Catalysed by glycine cleavage system T protein (aminomethyltransferase): gcvT (GR168_14760).
3) Dihydrolipoylprotein <=> Lipoylprotein. Dihydrolipoylprotein + NAD+ <=> Lipoylprotein + NADH + H+ (R03815, EC 1.8.1.4). Catalysed by dihydrolipoyl dehydrogenase: lpdA.
4) From the substrate of step 2: Glycine + Tetrahydrofolate => Ammonia + 5,10-Methylenetetrahydrofolate. Glycine + Tetrahydrofolate + NAD+ <=> 5,10-Methylenetetrahydrofolate + Ammonia + CO2 + NADH + H+ (R01221, EC 1.4.1.27). Catalysed by glycine cleavage system P protein (glycine dehydrogenase): gcvP; dihydrolipoyl dehydrogenase: lpdA; glycine cleavage system T protein (aminomethyltransferase): gcvT; glycine cleavage system H protein: gcvH (GR168_13300).

Further reactions
  2-Oxoglutarate + Thiamin diphosphate => 3-Carboxy-1-hydroxypropyl-ThPP. 2-Oxoglutarate + Thiamin diphosphate <=> 3-Carboxy-1-hydroxypropyl-ThPP + CO2 (R00621, EC 1.2.4.2). Catalysed by multifunctional 2-oxoglutarate metabolism enzyme: GR168_08915.
  3-Carboxy-1-hydroxypropyl-ThPP + Enzyme N6-(lipoyl)lysine <=> [Dihydrolipoyllysine-residue succinyltransferase] S-succinyldihydrolipoyllysine + Thiamin diphosphate (R03316, EC 1.2.4.2). Catalysed by multifunctional 2-oxoglutarate metabolism enzyme: GR168_08915.
  [Dihydrolipoyllysine-residue succinyltransferase] S-succinyldihydrolipoyllysine => Succinyl-CoA + Enzyme N6-(dihydrolipoyl)lysine. Succinyl-CoA + Enzyme N6-(dihydrolipoyl)lysine <=> CoA + [Dihydrolipoyllysine-residue succinyltransferase] S-succinyldihydrolipoyllysine (R02570, EC 2.3.1.61). Catalysed by multifunctional 2-oxoglutarate metabolism enzyme: GR168_08915.

Name of this pathway: Lipoic acid metabolism - Gordonia sp. JH63
KEGG pathway goj00785
Class: Metabolism > Metabolism of cofactors and vitamins

Modules complete in this genome
  Glycine cleavage system (M00621)
  Pyruvate oxidation, pyruvate => acetyl-CoA (M00307)
  Lipoic acid biosynthesis, plants and bacteria, octanoyl-ACP => dihydrolipoyl-E2/H (M00881)
